# Cardiolipin Biosynthesis CL(20:3(11Z,14Z,17Z)/20:2(11Z,14Z)/22:5(4Z,7Z,10Z,13Z,16Z)/18:1(9Z)) (SMP0329914)

Organism: Mus musculus
Category: Metabolite Pathway / Metabolic

## Description
Cardiolipin (CL) is an important component of the inner mitochondrial membrane where it constitutes about 20% of the total lipid composition. It is essential for the optimal function of numerous enzymes that are involved in mitochondrial energy metabolism (Wikipedia). Cardiolipin biosynthesis occurs mainly in the mitochondria, but there also exists an alternative synthesis route for CDP-diacylglycerol that takes place in the endoplasmic reticulum. This second route may supplement this pathway. All membrane-localized enzymes are coloured dark green in the image. First, dihydroxyacetone phosphate (or glycerone phosphate) from glycolysis is used by the cytosolic enzyme glycerol-3-phosphate dehydrogenase [NAD(+)] to synthesize sn-glycerol 3-phosphate. Second, the mitochondrial outer membrane enzyme glycerol-3-phosphate acyltransferase esterifies an acyl-group to the sn-1 position of sn-glycerol 3-phosphate to form 1-acyl-sn-glycerol 3-phosphate (lysophosphatidic acid or LPA). Third, the enzyme 1-acyl-sn-glycerol-3-phosphate acyltransferase converts LPA into phosphatidic acid (PA or 1,2-diacyl-sn-glycerol 3-phosphate) by esterifying an acyl-group to the sn-2 position of the glycerol backbone. PA is then transferred to the inner mitochondrial membrane to continue cardiolipin synthesis. Fourth, magnesium-dependent phosphatidate cytidylyltransferase catalyzes the conversion of PA into CDP-diacylglycerol. Fifth, CDP-diacylglycerol--glycerol-3-phosphate 3-phosphatidyltransferase synthesizes phosphatidylglycerophosphate (PGP). Sixth, phosphatidylglycerophosphatase and protein-tyrosine phosphatase dephosphorylates PGP to form phosphatidylglycerol (PG). Last, cardiolipin synthase catalyzes the synthesis of cardiolipin by transferring a phosphatidyl group from a second CDP-diacylglycerol to PG. It requires a divalent metal cation cofactor.

## References
PMID 3027100, PMID 3755721, PMID 3015943, PMID 1721057, PMID 16682971, PMID 16141072